# Cardiolipin Biosynthesis CL(i-13:0/i-24:0/i-16:0/i-20:0) (SMP0060695, PW061645)

Organism: Homo sapiens
Category: Disease

## Description
Cardiolipin (CL) is an important component of the inner mitochondrial membrane where it constitutes about 20% of the total lipid composition. It is essential for the optimal function of numerous enzymes that are involved in mitochondrial energy metabolism. (Wikipedia) Cardiolipin biosynthesis occurs mainly in the mitochondria, but there also exists an alternative synthesis route for CDP-diacylglycerol that takes place in the endoplasmic reticulum. This second route may supplement this pathway. All membrane-localized enzymes are coloured dark green in the image. First, dihydroxyacetone phosphate (or glycerone phosphate) from glycolysis is used by the cytosolic enzyme glycerol-3-phosphate dehydrogenase [NAD(+)] to synthesize sn-glycerol 3-phosphate. Second, the mitochondrial outer membrane enzyme glycerol-3-phosphate acyltransferase esterifies an acyl-group to the sn-1 position of sn-glycerol 3-phosphate to form 1-acyl-sn-glycerol 3-phosphate (lysophosphatidic acid or LPA). Third, the enzyme 1-acyl-sn-glycerol-3-phosphate acyltransferase converts LPA into phosphatidic acid (PA or 1,2-diacyl-sn-glycerol 3-phosphate) by esterifying an acyl-group to the sn-2 position of the glycerol backbone. PA is then transferred to the inner mitochondrial membrane to continue cardiolipin synthesis. Fourth, magnesium-dependent phosphatidate cytidylyltransferase catalyzes the conversion of PA into CDP-diacylglycerol. Fifth, CDP-diacylglycerol--glycerol-3-phosphate 3-phosphatidyltransferase synthesizes phosphatidylglycerophosphate (PGP). Sixth, phosphatidylglycerophosphatase and protein-tyrosine phosphatase dephosphorylates PGP to form phosphatidylglycerol (PG). Last, cardiolipin synthase catalyzes the synthesis of cardiolipin by transferring a phosphatidyl group from a second CDP-diacylglycerol to PG. It requires a divalent metal cation cofactor. Newly synthesized cardiolipins undergo remodeling, a process carried out by the enzyme tafazzin. A mutated tafazzin gene disrupts this post-synthetic remodeling and causes Barth syndrome (BTHS), an X-linked human disease (PMID: 16973164). BTHS patients seem to lack acyl specificity and consequently, many potential cardiolipin species can exist (PMID: 16226238).

## Steps
1. NADH + Dihydroxyacetone phosphate + Hydrogen Ion => NAD + Glycerol 3-phosphate; enzyme: Glycerol-3-phosphate dehydrogenase [NAD(+)], cytoplasmic (GPD1)
2. Isotridecanoyl-CoA + Glycerol 3-phosphate => Coenzyme A + LPA(i-13:0/0:0); enzyme: Glycerol-3-phosphate acyltransferase 1, mitochondrial (GPAM)
3. Isotetracosanoyl-CoA + LPA(i-13:0/0:0) => Coenzyme A + PA(i-13:0/i-24:0); enzyme: 1-acyl-sn-glycerol-3-phosphate acyltransferase epsilon (AGPAT5)
4. Cytidine triphosphate + PA(i-13:0/i-24:0) => CDP-DG(i-13:0/i-24:0) + Pyrophosphate; enzyme: Phosphatidate cytidylyltransferase 2 (CDS2); EC 2.7.7.41
5. CDP-DG(i-13:0/i-24:0) + Glycerol 3-phosphate => Cytidine monophosphate + PGP(i-13:0/i-24:0); enzyme: CDP-diacylglycerol--glycerol-3-phosphate 3-phosphatidyltransferase, mitochondrial (PGS1); EC 2.7.8.5
6. Water + PGP(i-13:0/i-24:0) => PG(i-13:0/i-24:0) + Phosphate; enzyme: Phosphatidylglycerophosphatase and protein-tyrosine phosphatase 1 (PTPMT1)
7. PG(i-13:0/i-24:0) + CDP-DG(i-16:0/i-20:0) => Cytidine monophosphate + CL(i-13:0/i-24:0/i-16:0/i-20:0); enzyme: Cardiolipin synthase (CRLS1)

## Linked pathways
Glycolysis via Dihydroxyacetone phosphate

## Proteins
Phosphatidate cytidylyltransferase 2 (CDS2, O95674); Cardiolipin synthase (CRLS1, Q9UJA2); CDP-diacylglycerol--glycerol-3-phosphate 3-phosphatidyltransferase, mitochondrial (PGS1, Q32NB8); Glycerol-3-phosphate acyltransferase 1, mitochondrial (GPAM, Q9HCL2); Glycerol-3-phosphate dehydrogenase [NAD(+)], cytoplasmic (GPD1, P21695); Phosphatidylglycerophosphatase and protein-tyrosine phosphatase 1 (PTPMT1, Q8WUK0); 1-acyl-sn-glycerol-3-phosphate acyltransferase epsilon (AGPAT5, Q9NUQ2)

## Metabolites
CDP-DG(i-13:0/i-24:0); CDP-DG(i-16:0/i-20:0); CL(i-13:0/i-24:0/i-16:0/i-20:0); Coenzyme A; Cytidine monophosphate; Cytidine triphosphate; Dihydroxyacetone phosphate; Glycerol 3-phosphate; Hydrogen Ion; Isotetracosanoyl-CoA; Isotridecanoyl-CoA; LPA(i-13:0/0:0); NAD; NADH; PA(i-13:0/i-24:0); PG(i-13:0/i-24:0); PGP(i-13:0/i-24:0); Phosphate; Pyrophosphate; Water

## References
PMID 16678169, PMID 21173190, PMID 22409430, PMID 18238778, PMID 16460752, PMID 24549054, PMID 7772607, PMID 14702039, PMID 17974005